One subsystem of SRR9220057.asm1 (Gibbons-Lab/2021_microbiome_course_data), a genome-scale metabolic model of an organism or community that the file does not name: 20 reactions and 40 genes.
The model file names no subsystems; reactions are grouped by the subsystem or pathway that their identifiers have in BiGG, VMH, KEGG or MetaCyc, so a group may be only a fragment of its pathway.

1. 3-sulfino-alanine transaminase (irreversible), EC 2.6.1.1
   3-Sulfino-L-alanine + 2-Oxoglutarate + H+ <-> 3-Sulfinopyruvate + L-Glutamate  (cytosol)
   Genes: k141_2666_28 or k141_796_19 or k141_98_20

2. Alanyl aminopeptidase (cys-gly), EC 3.4.11.1, 3.4.11.2, 3.4.11.23, 3.4.13.-, 3.4.13.18
   Cys Gly + H2O -> L-Cysteine + Glycine  (cytosol)
   Genes: k141_1656_10 or k141_2562_9 or k141_2667_24 or k141_2900_2 or k141_2900_9 or k141_98_24 or (k141_142_33 and k141_2562_9)

3. Cysteine Desulfhydrase, EC 4.4.1.1, 4.4.1.28, 4.4.1.8
   L-Cysteine + H2O -> Hydrogen sulfide + Ammonium + Pyruvate  (cytosol)
   Genes: k141_1155_119 or k141_1511_20 or k141_2540_8 or k141_2632_2 or k141_2647_75 or k141_2834_61 or k141_60_43

4. Cysteine synthase, EC 2.5.1.47, 2.5.1.65
   O-Acetyl-L-serine + Hydrogen sulfide -> Acetate + L-Cysteine + H+  (cytosol)
   Genes: k141_3102_12 or k141_3102_18

5. Cysteine desulfurase
   L-Cysteine <-> L-Alanine + Sulfur  (cytosol)
   Genes: k141_2900_9

6. Cysteine transaminase, EC 2.6.1.1, 2.6.1.3
   2-Oxoglutarate + L-Cysteine -> L-Glutamate + Mercaptopyruvate  (cytosol)
   Genes: k141_1155_103 or k141_2306_27 or k141_2666_28 or k141_796_19 or k141_98_20

7. 3-mercaptopyruvate sulfurtransferase, EC 2.8.1.2
   Hydrogen cyanide + Mercaptopyruvate -> H+ + Pyruvate + Thiocyanate  (cytosol)
   Genes: k141_1614_68 or k141_376_66

8. Cysteine synthase, EC 2.5.1.47, 2.5.1.65
   O-Acetyl-L-serine + Hydrogen sulfide -> Acetate + L-Cysteine + H+  (cytosol)
   Genes: k141_3102_12

9. ASPA2
   3-Sulfino-L-alanine + 2-Oxoglutarate + H+ -> 3-Sulfinopyruvate + L-Glutamate  (cytosol)
   Genes: k141_2306_27

10. D-cysteine desulfhydrase, EC 4.4.1.15
   D-Cysteine + H2O -> Hydrogen sulfide + Ammonium + Pyruvate  (cytosol)
   Genes: k141_2540_8

11. Sulfate adenyltransferase, EC 2.7.7.4
   ATP + GTP + H2O + Sulfate -> Adenosine 5'-phosphosulfate + GDP + Phosphate + Diphosphate  (cytosol)
   Genes: k141_710_98 and k141_710_99

12. Adenylyl-sulfate kinase, EC 2.7.1.25
   Adenosine 5'-phosphosulfate + ATP -> ADP + H+ + 3'-Phosphoadenylyl sulfate  (cytosol)
   Genes: k141_710_97 or k141_710_98 or (k141_710_98 and k141_710_99)

13. Phosphoadenylyl-sulfate reductase (thioredoxin), EC 1.8.4.8
   3'-Phosphoadenylyl sulfate + Reduced thioredoxin -> 2 H+ + Adenosine 3',5'-bisphosphate + Sulfite + Oxidized thioredoxin  (cytosol)
   Genes: k141_2306_25 or k141_2764_16 or k141_2900_63 or k141_589_16 or k141_710_110 or (k141_2900_63 and k141_710_110) or (k141_589_16 and k141_710_110)

14. 3',5'-bisphosphate nucleotidase, EC 3.1.3.7, 3.1.3.97
   H2O + Adenosine 3',5'-bisphosphate -> AMP + Phosphate  (cytosol)
   Genes: k141_100_18 or k141_710_91

15. Sulfite reductase (NADPH2), EC 1.8.1.2
   5 H+ + 3 Nicotinamide adenine dinucleotide phosphate - reduced + Sulfite -> 3 H2O + Hydrogen sulfide + 3 Nicotinamide adenine dinucleotide phosphate  (cytosol)
   Genes: k141_710_111 or k141_710_112 or (k141_710_111 and k141_710_112)

16. Phosphoadenylyl-sulfate reductase (glutaredoxin), EC 1.8.4.8
   Glutaredoxin (reduced) + 3'-Phosphoadenylyl sulfate -> Glutaredoxin (oxidized) + 2 H+ + Adenosine 3',5'-bisphosphate + Sulfite  (cytosol)
   Genes: k141_2522_28 or k141_2647_41 or k141_3189_53 or k141_710_110 or (k141_2522_28 and k141_710_110) or (k141_2606_82 and k141_710_110) or (k141_2647_41 and k141_710_110) or (k141_3189_53 and k141_710_110)

17. Serine O-acetyltransferase, EC 2.3.1.30
   Acetyl-CoA + L-Serine <-> O-Acetyl-L-serine + Coenzyme A  (cytosol)
   Genes: k141_3189_56

18. Cysteine synthase  Thiosulfate, EC 2.5.1.47, 2.5.1.49, 4.2.99.8
   O-Acetyl-L-serine + Reduced thioredoxin + Thiosulfate -> Acetate + L-Cysteine + H+ + Sulfite + Oxidized thioredoxin  (cytosol)
   Genes: k141_3102_12 or k141_3102_18

19. O-acetyl-L-serine sulfhydrylase, EC 2.5.1.47
   O-Acetyl-L-serine + Thiosulfate -> Acetate + S-Sulfo-L-cysteine  (cytosol)
   Genes: k141_3102_12 or k141_3102_18 or k141_60_43

20. S-sulfo-L-cysteine sulfite lyase
   2 Reduced glutathione + S-Sulfo-L-cysteine -> L-Cysteine + Oxidized glutathione + H+ + Sulfite  (cytosol)

Genes: k141_2666_28, k141_796_19, k141_98_20, k141_710_97, k141_710_98, k141_710_99, k141_3102_12, k141_3102_18, k141_1656_10, k141_2562_9, k141_2667_24, k141_2900_2, k141_2900_9, k141_98_24, k141_142_33, k141_2306_27, k141_100_18, k141_710_91, k141_2540_8, k141_1155_119, k141_1511_20, k141_2632_2, k141_2647_75, k141_2834_61, k141_60_43, k141_1155_103, k141_1614_68, k141_376_66, k141_2306_25, k141_2764_16, k141_2900_63, k141_589_16, k141_710_110, k141_2522_28, k141_2647_41, k141_3189_53, k141_2606_82, k141_3189_56, k141_710_111, k141_710_112

Subsystem: Cysteine Metabolism